A KEGG organism pathway
Organism: Nostoc sp. NIES-3756 (Prokaryotes > Bacteria > Cyanobacteriota > Nostoc)
Genes are placed on KEGG's reference pathway by orthology. The organism may not use every step.

Reactions:
- L-Asparaginyl-tRNA(Asn) => L-Aspartyl-tRNA(Asn). L-Asparaginyl-tRNA(Asn) + L-Glutamate + Orthophosphate + ADP <=> L-Aspartyl-tRNA(Asn) + L-Glutamine + ATP + H2O (R04212, EC 6.3.5.6). Catalysed by aspartyl-tRNA(Asn)/glutamyl-tRNA(Gln) amidotransferase subunit A: gatA (NOS3756_01270); aspartyl-tRNA(Asn)/glutamyl-tRNA(Gln) amidotransferase subunit B: gatB (NOS3756_25820).
- Glutaminyl-tRNA => L-Glutamyl-tRNA(Gln). Glutaminyl-tRNA + L-Glutamate + Orthophosphate + ADP <=> L-Glutamyl-tRNA(Gln) + L-Glutamine + ATP + H2O (R03905, EC 6.3.5.7). Catalysed by aspartyl-tRNA(Asn)/glutamyl-tRNA(Gln) amidotransferase subunit A: gatA; aspartyl-tRNA(Asn)/glutamyl-tRNA(Gln) amidotransferase subunit B: gatB.
- L-Glutamate => L-Glutamyl-tRNA(Glu). tRNA(Glu) + L-Glutamate + ATP <=> L-Glutamyl-tRNA(Glu) + Diphosphate + AMP (R05578, EC 6.1.1.17). Catalysed by glutamyl-tRNA synthetase: gltX (NOS3756_40110).

Other genes on the map:
- NOS3756_13280: tRNA-Ala [K14218]
- NOS3756_19940: tRNA-Ala [K14218]
- NOS3756_24240: tRNA-Ala [K14218]
- NOS3756_29790: tRNA-Ala [K14218]
- NOS3756_43630: tRNA-Ala [K14218]
- NOS3756_45870: tRNA-Ala [K14218]
- NOS3756_55620: tRNA-Ala [K14218]
- NOS3756_19040: tRNA-Arg [K14219]
- NOS3756_19880: tRNA-Arg [K14219]
- NOS3756_32530: tRNA-Arg [K14219]
- NOS3756_39840: tRNA-Arg [K14219]
- NOS3756_41150: tRNA-Arg [K14219]
- NOS3756_19900: tRNA-Asn [K14220]
- NOS3756_32280: tRNA-Asn [K14220]
- NOS3756_19810: tRNA-Asp [K14221]
- NOS3756_40100: tRNA-Asp [K14221]
- NOS3756_16060: tRNA-Cys [K14222]
- NOS3756_19830: tRNA-Cys [K14222]
- NOS3756_19910: tRNA-Gln [K14223]
- NOS3756_43500: tRNA-Gln [K14223]
- NOS3756_22870: tRNA-Glu [K14224]
- NOS3756_27110: tRNA-Gly [K14225]
- NOS3756_29200: tRNA-Gly [K14225]
- NOS3756_34090: tRNA-Gly [K14225]
- NOS3756_32720: tRNA-His [K14226]
- NOS3756_13290: tRNA-Ile [K14227]
- NOS3756_45860: tRNA-Ile [K14227]
- NOS3756_55630: tRNA-Ile [K14227]
- NOS3756_19920: tRNA-Leu [K14228]
- NOS3756_34520: tRNA-Leu [K14228]
- NOS3756_48270: tRNA-Leu [K14228]
- NOS3756_49970: tRNA-Leu [K14228]
- NOS3756_51920: tRNA-Leu [K14228]
- NOS3756_53580: tRNA-Ser [K14228]
- NOS3756_04410: tRNA-Lys [K14229]
- NOS3756_06750: tRNA-Lys [K14229]
- NOS3756_06380: tRNA-Met [K14230]
- NOS3756_12150: tRNA-Met [K14230]
- NOS3756_19550: tRNA-Met [K14230]
- NOS3756_00620: tRNA-Phe [K14231]
- NOS3756_36980: tRNA-Pro [K14232]
- NOS3756_49850: tRNA-Pro [K14232]
- NOS3756_53060: tRNA-Pro [K14232]
- NOS3756_04300: tRNA-Ser [K14233]
- NOS3756_04450: tRNA-Ser [K14233]
- NOS3756_07400: tRNA-Ser [K14233]
- NOS3756_19110: tRNA-Ser [K14233]
- NOS3756_08050: tRNA-Thr [K14234]
- NOS3756_37810: tRNA-Thr [K14234]
- NOS3756_50850: tRNA-Thr [K14234]
- NOS3756_19840: tRNA-Trp [K14235]
- NOS3756_54580: tRNA-Trp [K14235]
- NOS3756_19860: tRNA-Tyr [K14236]
- NOS3756_50860: tRNA-Tyr [K14236]
- NOS3756_01530: tRNA-Val [K14237]
- NOS3756_31480: tRNA-Val [K14237]
- NOS3756_39440: glutamyl-tRNA (Gln) amidotransferase subunit

This pathway is Aminoacyl-tRNA biosynthesis - Nostoc sp. NIES-3756.
KEGG pathway non00970
Class: Genetic Information Processing > Translation
